KBase model GCF_000233775.1: Transport, Vacuolar
Organism: Thermovirga lienii DSM 17291
3 reactions and 2 genes.
The model file names no subsystems; reactions are grouped by the subsystem or pathway that their identifiers have in BiGG, VMH, KEGG or MetaCyc, so a group may be only a fragment of its pathway.

1. H2Ot5
   H2O [cytosol] -> H2O [extracellular space]

2. GLUt2
   L-Glutamate [extracellular space] + H+ [extracellular space] <-> L-Glutamate [cytosol] + H+ [cytosol]
   Genes: TLIE_RS02540

3. L-lysine transport out via proton antiport reversible
   L-Lysine [cytosol] + H+ [extracellular space] <-> L-Lysine [extracellular space] + H+ [cytosol]
   Genes: TLIE_RS07640

Genes: TLIE_RS02540, TLIE_RS07640